Inorganic Ion Transport and Metabolism in an organism or community that the file does not name
Subsystem of SRR9206305.asm1 (Gibbons-Lab/2021_microbiome_course_data), a genome-scale metabolic model of an organism or community that the file does not name. It holds 54 reactions and 58 genes.
The model file names no subsystems; reactions are grouped by the subsystem or pathway that their identifiers have in BiGG, VMH, KEGG or MetaCyc, so a group may be only a fragment of its pathway.

reaction | equation | compartment | EC | gene rule | PMID
ASR: Arsenate reductase | Arsenate + 2 Reduced glutathione + 2 H+ → Arsenite + Oxidized glutathione + H2O | cytosol | 1.20.4.1 | k141_79_50 | -
CAt6pp: Calcium / sodium antiporter (1:1) | Calcium [cytosol] + Sodium [periplasm] ⇌ Calcium [periplasm] + Sodium [cytosol] | several | - | k141_58_8 | -
CU2abcpp: Copper (Cu+2) ABC transporter (periplasm) | ATP [cytosol] + Copper [cytosol] + H2O [cytosol] → ADP [cytosol] + Copper [periplasm] + H+ [cytosol] + Phosphate [cytosol] | several | 3.6.3.4 | k141_102_7 or k141_138_26 or k141_263_20 | -
DHBSZ3FEtonex: 23dhbsz3  Fe III import | 2-3-dihydroxybenzoylserine trimer-Fe-III [extracellular space] + H+ [periplasm] → 2-3-dihydroxybenzoylserine trimer-Fe-III [periplasm] + H+ [cytosol] | several | - | k141_17_109 | -
DHBSZ3FEabcpp: 23dhbsz3 Fe III transport via ABC system periplasm | ATP [cytosol] + 2-3-dihydroxybenzoylserine trimer-Fe-III [periplasm] + H2O [cytosol] → ADP [cytosol] + 2-3-dihydroxybenzoylserine trimer-Fe-III [cytosol] + H+ [cytosol] + Phosphate [cytosol] | several | - | k141_116_12 and k141_253_28 | -
FEDHBZS3R1: Fe3dhbzs3 Fe III reduction and offloading | Flavin adenine dinucleotide reduced + 2 2-3-dihydroxybenzoylserine trimer-Fe-III → 2 2-3-dihydroxybenzoylserine trimer + Flavin adenine dinucleotide oxidized + 2 Fe2+ + 4 H+ | cytosol | - | - | -
DHBZS3H: 23DHBS polymer hydrolase | 2-3-dihydroxybenzoylserine trimer + H2O → 2-3-dihydroxybenzoylserine dimer + 2,3-dihydroxybenzoylserine + H+ | cytosol | - | - | -
DHBZS2H: 23DHBS polymer hydrolase | 2-3-dihydroxybenzoylserine dimer + H2O → 2 2,3-dihydroxybenzoylserine + H+ | cytosol | - | - | -
FE2abcpp: Iron (II) transport via ABC system (periplasm) | ATP [cytosol] + Fe2+ [periplasm] + H2O [cytosol] → ADP [cytosol] + Fe2+ [cytosol] + H+ [cytosol] + Phosphate [cytosol] | several | - | k141_101_55 or k141_150_2 | -
FE2t2pp: Iron (II) transport in via proton symport (periplasm) | Fe2+ [periplasm] + H+ [periplasm] → Fe2+ [cytosol] + H+ [cytosol] | several | - | k141_232_44 | -
FE3DCITabcpp: Iron transport from ferric-dicitrate via ABC system (periplasm) | ATP [cytosol] + Fe(III)dicitrate [periplasm] + H2O [cytosol] → ADP [cytosol] + 2 Citrate [cytosol] + Iron (Fe3+) [cytosol] + H+ [cytosol] + Phosphate [cytosol] | several | - | k141_253_29 or (k141_116_12 and k141_253_28) or (k141_172_38 and k141_253_28) | -
FE3abcpp: Iron (III) transport via ABC system (periplasm to cytoplasm) | ATP [cytosol] + Iron (Fe3+) [periplasm] + H2O [cytosol] → ADP [cytosol] + Iron (Fe3+) [cytosol] + H+ [cytosol] + Phosphate [cytosol] | several | 3.6.3.30 | k141_172_38 or k141_24_19 | -
FEENTERabcpp: Fe-enterobactin transport via ABC system (periplasm) | ATP [cytosol] + Fe-enterobactin [periplasm] + H2O [cytosol] → ADP [cytosol] + Fe-enterobactin [cytosol] + H+ [cytosol] + Phosphate [cytosol] | several | 3.6.3.34 | k141_116_12 and k141_253_28 | -
FEENTERR1: Fe-enterobactin reduction (Fe(III)-unloading) | Flavin adenine dinucleotide reduced + 2 Fe-enterobactin → 2 Enterochelin + Flavin adenine dinucleotide oxidized + 2 Fe2+ + 2 H+ | cytosol | - | - | -
FEENTERtex: Enterochelin transport (secretion periplasm) | Enterochelin [periplasm] + H+ [periplasm] → Enterochelin [extracellular space] + H+ [cytosol] | several | - | - | -
HG2abcpp: Mercury (Hg+2) ABC transporter (periplasm) | ATP [cytosol] + H2O [cytosol] + Mercury charged 2 [cytosol] → ADP [cytosol] + H+ [cytosol] + Mercury charged 2 [periplasm] + Phosphate [cytosol] | several | - | k141_263_20 | -
MG2tpp: Magnesium (+2) transport in via diffusion | Magnesium [periplasm] → Magnesium [cytosol] | several | - | k141_163_2 or k141_203_3 | -
MG2uabcpp: Magnesium (Mg+2) ABC transporter (ubtake, periplasm) | ATP [cytosol] + H2O [cytosol] + Magnesium [periplasm] → ADP [cytosol] + H+ [cytosol] + Magnesium [cytosol] + Phosphate [cytosol] | several | 3.6.3.2 | k141_234_14 or k141_263_46 or (k141_14_10 and k141_203_3) | -
MNabc_1: Manganese Mn2 transport via ABC system periplasm | ATP [cytosol] + H2O [cytosol] + Manganese [periplasm] → ADP [cytosol] + H+ [cytosol] + Manganese [cytosol] + Phosphate [cytosol] | several | 3.6.3.35 | k141_101_55 or k141_146_1 or k141_18_23 or k141_254_7 or k141_75_2 | -
MOBDabcpp: Molybdate transport via ABC system (periplasm) | ATP [cytosol] + H2O [cytosol] + Molybdate [periplasm] → ADP [cytosol] + H+ [cytosol] + Molybdate [cytosol] + Phosphate [cytosol] | several | 3.6.3.29 | k141_110_13 or k141_119_30 or k141_17_8 or k141_39_54 or k141_48_13 or (k141_110_13 and k141_39_54) | -
NAt3_2pp: Sodium proton antiporter (H:NA is 2) (periplasm) | 2 H+ [periplasm] + Sodium [cytosol] → 2 H+ [cytosol] + Sodium [periplasm] | several | - | k141_195_3 | -
NAt3pp: Sodium transport out via proton antiport (cytoplasm to periplasm) | H+ [periplasm] + Sodium [cytosol] → H+ [cytosol] + Sodium [periplasm] | several | - | k141_130_85 or k141_138_21 or k141_217_52 or k141_220_16 or k141_23_12 | -
NH4tpp: Ammonia reversible transport (periplasm) | Ammonium [periplasm] ⇌ Ammonium [cytosol] | several | - | k141_249_30 (can also be spontaneous) | -
NO2t2rpp: Nitrite transport in via proton symport, reversible (periplasm) | H+ [periplasm] + Nitrite [periplasm] → H+ [cytosol] + Nitrite [cytosol] | several | - | k141_261_29 | -
O2tpp: O2 transport via diffusion (periplasm) | O2 [periplasm] ⇌ O2 [cytosol] | several | - | none (spontaneous) | -
PIt2rpp: Phosphate reversible transport via symport (periplasm) | H+ [periplasm] + Phosphate [periplasm] → H+ [cytosol] + Phosphate [cytosol] | several | - | k141_234_73 | -
PItpp: Phosphate export via facillated diffusion (periplasm) | Phosphate [cytosol] → Phosphate [periplasm] | several | - | k141_263_36 | -
PIuabcpp: Phosphate transport via ABC system (uptake, periplasm) | ATP [cytosol] + H2O [cytosol] + Phosphate [periplasm] → ADP [cytosol] + H+ [cytosol] + 2 Phosphate [cytosol] | several | 3.6.3.27 | k141_110_12 and k141_110_13 and k141_110_14 | -
SALCHS4FEabcpp: Salmochelin S4 Fe III transport via ABC system periplasm | ATP [cytosol] + H2O [cytosol] + Salmochelin-S4-Fe-III [periplasm] → ADP [cytosol] + H+ [cytosol] + Phosphate [cytosol] + Salmochelin-S4-Fe-III [cytosol] | several | - | k141_116_12 and k141_253_28 | -
SALCHS4FER1: Salmochelin S4 Fe III reduction Fe III unloading | Flavin adenine dinucleotide reduced + 2 Salmochelin-S4-Fe-III → Flavin adenine dinucleotide oxidized + 2 Fe2+ + 4 H+ + 2 Salmochelin-S4 | cytosol | - | - | -
SALCHS4tex: Salmochelin S4 transport secretion periplasm | H+ [periplasm] + Salmochelin-S4 [periplasm] → H+ [cytosol] + Salmochelin-S4 [extracellular space] | several | - | - | -
SELTt: Selenite transport via diffusion, cytosol | Selenite [extracellular space] ⇌ Selenite [cytosol] | several | - | - | -
SELabcpp: Selenatenate transport via ABC system (periplasm) | ATP [cytosol] + H2O [cytosol] + Selenate [periplasm] → ADP [cytosol] + H+ [cytosol] + Phosphate [cytosol] + Selenate [cytosol] | several | - | k141_172_38 or k141_17_8 | -
SELt | Selenate [extracellular space] ⇌ Selenate [cytosol] | several | - | - | -
SELtpp: Selenate transport via proton symport (periplasm) | 2 H+ [periplasm] + Selenate [periplasm] → 2 H+ [cytosol] + Selenate [cytosol] | several | - | k141_119_30 | -
SLNTtpp: Selenite transport via proton symport (periplasm) | H+ [periplasm] + Selenite [periplasm] → H+ [cytosol] + Selenite [cytosol] | several | - | k141_119_30 | -
SO4t2pp: Sulfate transport in via proton symport (periplasm to cytoplasm) | H+ [periplasm] + Sulfate [periplasm] → H+ [cytosol] + Sulfate [cytosol] | several | - | k141_221_20 | -
SULabcpp: Sulfate transport via ABC system (periplasm) | ATP [cytosol] + H2O [cytosol] + Sulfate [periplasm] → ADP [cytosol] + H+ [cytosol] + Phosphate [cytosol] + Sulfate [cytosol] | several | 3.6.3.25 | k141_110_13 or k141_119_30 or k141_17_8 or k141_39_54 or k141_56_10 or (k141_110_13 and k141_39_54) | -
TSULabcpp: Thiosulfate transport via ABC system (periplasm) | ATP [cytosol] + H2O [cytosol] + Thiosulfate [periplasm] → ADP [cytosol] + H+ [cytosol] + Phosphate [cytosol] + Thiosulfate [cytosol] | several | 3.6.3.25 | k141_119_30 or k141_17_8 | -
CD2abcpp: Cadmium (Cd+2) ABC transporter (periplasm) | ATP [cytosol] + Cadmium [cytosol] + H2O [cytosol] → ADP [cytosol] + Cadmium [periplasm] + H+ [cytosol] + Phosphate [cytosol] | several | 3.6.3.3, 3.6.3.46 | k141_253_18 or k141_263_20 | -
CD2tpp: Cadmium (+2) transport in via permease (no H+) | Cadmium [periplasm] → Cadmium [cytosol] | several | - | - | -
CLt3_2pp: Chloride transport out via proton antiport (2:1) (periplasm) | 2 Chloride [cytosol] + H+ [periplasm] → 2 Chloride [periplasm] + H+ [cytosol] | several | - | k141_143_7 or k141_28_26 | -
CLtipp: Chloride ion transport in via diffusion (periplasm) | Chloride [periplasm] → Chloride [cytosol] | several | - | - | -
COBALT2abcpp: Cobalt (Co+2) ABC transporter (periplasm) | ATP [cytosol] + Co2+ [cytosol] + H2O [cytosol] → ADP [cytosol] + Co2+ [periplasm] + H+ [cytosol] + Phosphate [cytosol] | several | - | k141_172_38 or k141_253_18 or k141_263_20 | -
COBALT2tpp: Cobalt transport in via permease (no H+) | Co2+ [periplasm] → Co2+ [cytosol] | several | - | k141_163_2 | -
Cobalt2abcppI: Cobalt II transport via ABC system periplasm I | ATP [cytosol] + Co2+ [periplasm] + H2O [cytosol] → ADP [cytosol] + Co2+ [cytosol] + H+ [cytosol] + Phosphate [cytosol] | several | - | k141_172_38 or k141_18_18 | -
Kabcpp: Potassium ABC transporter (periplasm) | ATP [cytosol] + H2O [cytosol] + Potassium [periplasm] → ADP [cytosol] + H+ [cytosol] + Potassium [cytosol] + Phosphate [cytosol] | several | 3.6.3.10, 3.6.3.12 | (k141_265_5 and k141_265_6) or (k141_265_5 and k141_265_6 and k141_265_7) or (k141_265_5 and k141_265_6 and k141_265_7 and k141_265_9) | -
Kt3pp: Potassium transport out via proton antiport (periplasm) | H+ [periplasm] + Potassium [cytosol] → H+ [cytosol] + Potassium [periplasm] | several | - | k141_138_21 or k141_16_28 or k141_203_23 or k141_23_12 or k141_70_40 | -
Kt2pp: Potassium transport in via proton symport (periplasm) | H+ [periplasm] + Potassium [periplasm] → H+ [cytosol] + Potassium [cytosol] | several | - | k141_14_8 or k141_202_6 or k141_261_21 or k141_28_2 | -
NI2abcpp: Nickle (Ni+2) ABC transporter (periplasm) | ATP [cytosol] + H2O [cytosol] + Nickel [cytosol] → ADP [cytosol] + H+ [cytosol] + Nickel [periplasm] + Phosphate [cytosol] | several | 3.6.3.24 | k141_263_20 | -
NI2tpp: Nickel (+2) transport in via permease (no H+) | Nickel [periplasm] → Nickel [cytosol] | several | - | k141_163_2 | -
NI2uabcpp: Nickel transport via ABC system (uptake, periplasm) | ATP [cytosol] + H2O [cytosol] + Nickel [periplasm] → ADP [cytosol] + H+ [cytosol] + Nickel [cytosol] + Phosphate [cytosol] | several | 3.6.3.24 | k141_116_12 or k141_119_30 or k141_123_29 or k141_172_38 or k141_234_14 | -
ZN2abcpp: Zinc (Zn+2) ABC transporter, efflux (periplasm) | ATP [cytosol] + H2O [cytosol] + Zinc [cytosol] → ADP [cytosol] + H+ [cytosol] + Phosphate [cytosol] + Zinc [periplasm] | several | 3.6.3.5 | k141_253_18 or k141_263_20 | -
ZNabcpp: Zinc (Zn+2) transport via ABC system (periplasm) | ATP [cytosol] + H2O [cytosol] + Zinc [periplasm] → ADP [cytosol] + H+ [cytosol] + Phosphate [cytosol] + Zinc [cytosol] | several | 3.6.3.5 | k141_254_7 or k141_75_2 or (k141_101_55 and k141_75_2) | -